AGORA2 Ruminococcaceae nov ERR1022483: Pyruvate metabolism
Organism: Ruminococcaceae nov ERR1022483
13 reactions and 13 genes.

- Acetaldehyde + CoA + NAD+ <-> Acetyl-CoA + H+ + NADH in the cytosol. acetaldehyde dehydrogenase (acetylating) (EC 1.2.1.10), encoded by ERR1022483.contigs.RAST.CDS.412. MetaNetX MNXR353.
- Acetyl-CoA + Carboxybiotin-carboxyl-carrier protein -> Holocarboxylase (biotin covalent bound to Lys residue of apoC) + Malonyl-CoA in the cytosol. Acetyl-CoA:carbon-dioxide ligase (ADP-forming) (EC 6.4.1.2), encoded by (ERR1022483.contigs.RAST.CDS.694 or ERR1022483.contigs.RAST.CDS.1599) and (ERR1022483.contigs.RAST.CDS.694 or ERR1022483.contigs.RAST.CDS.1600). MetaNetX MNXR48676.
- Acetyl-CoA + CO2 + Reduced ferredoxin <-> CoA + Oxidized ferredoxin + H+ + Pyruvate in the cytosol. Pyruvate-flavodoxin oxidoreductase (EC 1.2.7.-) (EC 1.2.7.1), encoded by ERR1022483.contigs.RAST.CDS.1168. MetaNetX MNXR84837.
- CoA + Pyruvate -> Acetyl-CoA + Formate in the cytosol. pyruvate formate lyase (EC 2.3.1.54), encoded by ERR1022483.contigs.RAST.CDS.2259 or ERR1022483.contigs.RAST.CDS.2260. MetaNetX MNXR4175.
- Acetate + ATP <-> Acetyl phosphate + ADP in the cytosol. acetate kinase (EC 2.7.2.1), encoded by ERR1022483.contigs.RAST.CDS.2264. MetaNetX MNXR390.
- D-Glyceraldehyde + H+ + NADH <-> Glycerol + NAD+ in the cytosol. alcohol dehydrogenase (glycerol) (EC 1.1.1.1), encoded by ERR1022483.contigs.RAST.CDS.412. MetaNetX MNXR68334.
- butanol + NAD+ <-> Butanal + H+ + NADH in the cytosol. alcohol dehydrogenase (butanol) (EC 1.1.1.-), encoded by ERR1022483.contigs.RAST.CDS.945 and unknown gene. MetaNetX MNXR15352.
- H2O + (R)-S-lactoylglutathionate(1-) -> Reduced glutathione + H+ + D-lactate in the cytosol. Hydroxyacylglutathione Hydrolase (EC 3.1.2.6), encoded by ERR1022483.contigs.RAST.CDS.1428. Rhea 25248; KEGG R01736; MetaNetX MNXR100353.
- 2 Ferricytochrome c + L-lactate -> 2 Ferrocytochrome C + 2 H+ + Pyruvate in the cytosol. L-Lactate dehydrogenase, irreversible, encoded by ERR1022483.contigs.RAST.CDS.689.
- L-lactate + Ubiquinone-8 -> Pyruvate + Ubiquinol-8 in the cytosol. L-Lactate dehydrogenase (ubiquinone) (EC 1.1.2.3), encoded by ERR1022483.contigs.RAST.CDS.689. MetaNetX MNXR55668.
- L-lactate + Menaquinone 8 -> Menaquinol 8 + Pyruvate in the cytosol. L-Lactate dehydrogenase (menaquinone) (EC 1.1.2.3), encoded by ERR1022483.contigs.RAST.CDS.689. MetaNetX MNXR69304.
- L-malate + NADP+ -> CO2 + NADPH + Pyruvate in the cytosol. Malic Enzyme (NADP) (EC 1.1.1.40), encoded by ERR1022483.contigs.RAST.CDS.290. Rhea 18256; KEGG R00216; MetaNetX MNXR101443.
- Dihydroxyacetone phosphate -> methylglyoxal + phosphate in the cytosol. Methylglyoxal Synthase (EC 4.2.3.3), encoded by ERR1022483.contigs.RAST.CDS.1075. Rhea 17940; KEGG R01016; MetaNetX MNXR101551.

Genes: ERR1022483.contigs.RAST.CDS.412, ERR1022483.contigs.RAST.CDS.694, ERR1022483.contigs.RAST.CDS.1599, ERR1022483.contigs.RAST.CDS.1600, ERR1022483.contigs.RAST.CDS.2264, ERR1022483.contigs.RAST.CDS.945, ERR1022483.contigs.RAST.CDS.1428, ERR1022483.contigs.RAST.CDS.689, ERR1022483.contigs.RAST.CDS.290, ERR1022483.contigs.RAST.CDS.1075, ERR1022483.contigs.RAST.CDS.2259, ERR1022483.contigs.RAST.CDS.2260, ERR1022483.contigs.RAST.CDS.1168